One subsystem of AGORA2 Pseudomonas sp HPB0071, a genome-scale metabolic model of Pseudomonas sp HPB0071, version 2.01: 18 reactions and 4 genes.
Reactions are grouped by the subsystem they have in other AGORA2 strains.

reaction | equation | compartment | EC | gene rule | PMID
Hydrolysis of L-alanyl-L-aspartate | L-alanyl-L-aspartate + Water ⇌ L-alanine + L-aspartate | cytoplasm | 3.4.11.23 | HMPREF1487_RS14310 or HMPREF1487_RS20830 or HMPREF1487_RS04165 or HMPREF1487_RS17215 | -
Hydrolysis of L-alanyl-L-glutamine | L-alanyl-L-glutamine + Water ⇌ L-alanine + L-glutamine | cytoplasm | 3.4.11.23 | HMPREF1487_RS20830 or HMPREF1487_RS14310 or HMPREF1487_RS04165 or HMPREF1487_RS17215 | -
Hydrolysis of L-alanyl-L-glutamate | L-alanyl-L-glutamate + Water ⇌ L-alanine + L-glutamate | cytoplasm | 3.4.11.23 | HMPREF1487_RS20830 or HMPREF1487_RS14310 or HMPREF1487_RS04165 or HMPREF1487_RS17215 | -
Hydrolysis of L-alanylglycine | L-alanylglycine + Water ⇌ L-alanine + Glycine | cytoplasm | 3.4.11.23 | HMPREF1487_RS20830 or HMPREF1487_RS14310 or HMPREF1487_RS04165 or HMPREF1487_RS17215 | -
Hydrolysis of L-alanyl-L-histidine | L-alanyl-L-histidine + Water ⇌ L-alanine + L-histidine | cytoplasm | 3.4.11.23 | HMPREF1487_RS14310 or HMPREF1487_RS20830 or HMPREF1487_RS04165 or HMPREF1487_RS17215 | -
Hydrolysis of L-alanyl-L-leucine | L-alanyl-L-leucine + Water ⇌ L-alanine + L-leucine | cytoplasm | 3.4.11.23 | HMPREF1487_RS14310 or HMPREF1487_RS20830 or HMPREF1487_RS04165 or HMPREF1487_RS17215 | -
Hydrolysis of L-alanyl-L-threonine | L-alanyl-L-threonine + Water ⇌ L-alanine + L-threonine | cytoplasm | 3.4.11.23 | HMPREF1487_RS20830 or HMPREF1487_RS14310 or HMPREF1487_RS04165 or HMPREF1487_RS17215 | -
Hydrolysis of L-methionyl-L-alanine | Water + L-methionyl-L-alanine ⇌ L-alanine + L-methionine | cytoplasm | 3.4.11.23 | HMPREF1487_RS20830 or HMPREF1487_RS14310 or HMPREF1487_RS04165 or HMPREF1487_RS17215 | -
Hydrolysis of Glycyl-L-methionine | Glycyl-L-methionine + Water ⇌ Glycine + L-methionine | cytoplasm | 3.4.11.23 | HMPREF1487_RS20830 or HMPREF1487_RS14310 or HMPREF1487_RS04165 or HMPREF1487_RS17215 | -
Hydrolysis of Glycyl-L-asparagine | Glycyl-L-asparagine + Water ⇌ L-asparagine + Glycine | cytoplasm | 3.4.11.23 | HMPREF1487_RS14310 or HMPREF1487_RS20830 or HMPREF1487_RS04165 or HMPREF1487_RS17215 | -
Hydrolysis of Glycyl-L-aspartate | Glycyl-L-aspartate + Water ⇌ L-aspartate + Glycine | cytoplasm | 3.4.11.23 | HMPREF1487_RS20830 or HMPREF1487_RS14310 or HMPREF1487_RS04165 or HMPREF1487_RS17215 | -
Hydrolysis of Glycyl-L-glutamine | Glycyl-L-glutamine + Water ⇌ L-glutamine + Glycine | cytoplasm | 3.4.11.23 | HMPREF1487_RS20830 or HMPREF1487_RS14310 or HMPREF1487_RS04165 or HMPREF1487_RS17215 | -
Hydrolysis of Glycyl-L-glutamate | Glycyl-L-glutamate + Water ⇌ L-glutamate + Glycine | cytoplasm | 3.4.11.23 | HMPREF1487_RS20830 or HMPREF1487_RS14310 or HMPREF1487_RS04165 or HMPREF1487_RS17215 | -
Hydrolysis of Glycylleucine | Glycylleucine + Water ⇌ Glycine + L-leucine | cytoplasm | 3.4.11.2 | HMPREF1487_RS20830 or HMPREF1487_RS14310 or HMPREF1487_RS04165 or HMPREF1487_RS17215 | -
Hydrolysis of Glycylphenylalanine | Glycylphenylalanine + Water ⇌ Glycine + L-phenylalanine | cytoplasm | 3.4.11.2 | HMPREF1487_RS20830 or HMPREF1487_RS14310 or HMPREF1487_RS04165 or HMPREF1487_RS17215 | -
Hydrolysis of Prolylglycine | Glycylproline + Water ⇌ Glycine + L-proline | cytoplasm | 3.4.13.18 | HMPREF1487_RS20830 or HMPREF1487_RS14310 or HMPREF1487_RS04165 or HMPREF1487_RS17215 | -
Hydrolysis of Glycyl-L-tyrosine | Glycyl-L-tyrosine + Water ⇌ Glycine + L-tyrosine | cytoplasm | 3.4.11.23 | HMPREF1487_RS14310 or HMPREF1487_RS20830 or HMPREF1487_RS04165 or HMPREF1487_RS17215 | -
Gly-Cys aminopeptidase | Gly-Cys + Water → L-cysteine + Glycine | cytoplasm | - | HMPREF1487_RS14310 or HMPREF1487_RS20830 or HMPREF1487_RS04165 or HMPREF1487_RS17215 | -

Genes: HMPREF1487_RS14310, HMPREF1487_RS20830, HMPREF1487_RS04165, HMPREF1487_RS17215

Subsystem: Peptide metabolism